Result_A_niger_iMA871 (ankueken/SCC): Glycerolipid biosynthesis
Organism: an organism or community that the file does not name
5 reactions and 4 genes.

- 0.012 Tetradecenoyl-[acp] + Glycerol 3-phosphate + 0.327 Octadecadienoyl-[acp] + 0.002 Heptadecanoyl-[acp] + 0.013 Tetradecanoyl-[acp] + 0.02 Hexadecenoyl-[acp] + 0.002 Pentadecanoyl-[acp] + 0.154 Hexadecanoyl-[acp] + 0.026 Octadecanoyl-[acp] + 0.006 Eicosanoyl-[acp] + 0.032 Octadecatrienoyl-[acp] + 0.024 Dodecanoyl-[acp] + 0.374 Octadecenoyl-[acp] + 0.008 Hexadecadienoyl-[acp] => Monoacylglycerol-3-Phosphate + Acyl-carrier protein. Glycerol-3-phosphate O-acyltransferase, encoded by g188006.
- H2O + Monoacylglycerol-3-Phosphate => Orthophosphate + Monoacylglycerol. phosphatidate phosphatase, no gene assigned.
- 0.012 Tetradecenoyl-[acp] + 0.327 Octadecadienoyl-[acp] + Monoacylglycerol-3-Phosphate + 0.002 Heptadecanoyl-[acp] + 0.013 Tetradecanoyl-[acp] + 0.02 Hexadecenoyl-[acp] + 0.002 Pentadecanoyl-[acp] + 0.154 Hexadecanoyl-[acp] + 0.026 Octadecanoyl-[acp] + 0.006 Eicosanoyl-[acp] + 0.032 Octadecatrienoyl-[acp] + 0.024 Dodecanoyl-[acp] + 0.374 Octadecenoyl-[acp] + 0.008 Hexadecadienoyl-[acp] => Diacylglycerol-3-Phosphate + Acyl-carrier protein. Glycerol-3-phosphate O-acyltransferase, encoded by g126602.
- H2O + Diacylglycerol-3-Phosphate => Diacylglycerol + Orthophosphate. phosphatidate phosphatase, no gene assigned.
- 0.012 Tetradecenoyl-[acp] + 0.327 Octadecadienoyl-[acp] + Diacylglycerol + 0.002 Heptadecanoyl-[acp] + 0.013 Tetradecanoyl-[acp] + 0.02 Hexadecenoyl-[acp] + 0.002 Pentadecanoyl-[acp] + 0.154 Hexadecanoyl-[acp] + 0.026 Octadecanoyl-[acp] + 0.006 Eicosanoyl-[acp] + 0.032 Octadecatrienoyl-[acp] + 0.024 Dodecanoyl-[acp] + 0.374 Octadecenoyl-[acp] + 0.008 Hexadecadienoyl-[acp] => Triacylglycerol + Acyl-carrier protein. 1-acylglycerol-3-phosphate acyltransferase, encoded by g186422 or g181869.

Genes: g188006, g126602, g186422, g181869